One subsystem of E. coli iJR904 (bioasp/meneco-pp), a genome-scale metabolic model of an organism or community that the file does not name: 6 reactions.
The model file names no subsystems; reactions are grouped by the subsystem or pathway that their identifiers have in BiGG, VMH, KEGG or MetaCyc, so a group may be only a fragment of its pathway.

1. Aspartate-semialdehyde dehydrogenase, EC 1.2.1.11
   L-Aspartate 4-semialdehyde + NADP+ + Phosphate <=> H+ + NADPH + 4-Phospho-L-aspartate  (cytosol)

2. Aspartate kinase, EC 2.7.2.4
   asp-L + ATP C10H12N5O13P3 <=> ADP C10H12N5O10P2 + 4-Phospho-L-aspartate  (cytosol)

3. Dihydrodipicolinate reductase (NADPH), EC 1.3.1.26
   2,3-Dihydrodipicolinate + H+ + NADPH => NADP+ + 2,3,4,5-Tetrahydrodipicolinate  (cytosol)

4. Succinyl-diaminopimelate desuccinylase, EC 3.5.1.18
   H2O + N-Succinyl-LL-2,6-diaminoheptanedioate => Succinate + 26dap-LL  (cytosol)

5. Diaminopimelate epimerase, EC 5.1.1.7
   26dap-LL <=> Meso-2,6-Diaminoheptanedioate  (cytosol)

6. Diaminopimelate decarboxylase, EC 4.1.1.20
   Meso-2,6-Diaminoheptanedioate + H+ => CO2 + lys-L  (cytosol)

Subsystem: Threonine and Lysine Metabolism